1496.2126.PATRIC.KEGGprot.bhi (csbl/cdifficile_diet_interactions): Cyanoamino acid metabolism
Organism: an organism or community that the file does not name
5 reactions and 5 genes.
The model file names no subsystems; reactions are grouped by the subsystem or pathway that their identifiers have in BiGG, VMH, KEGG or MetaCyc, so a group may be only a fragment of its pathway.
The model names genes by KEGG entries, such as cdf:CD630_15340. These are probably homologs, not this organism's own genes.

reaction | equation | compartment | EC | gene rule | PMID
rxn02791_c: (5-Glutamyl)-peptide:amino-acid 5-glutamyltransferase | L-3-Cyanoalanine + L-Glutamate <=> gamma-Glutamyl-beta-cyanoalanine + H2O | cytosol | 2.3.2.2 | cdf:CD630_15340 | -
rxn15410_c: alpha-Aminopropiononitrile aminohydrolase | alpha-Aminopropiononitrile + 2 H2O + H+ <=> D-Alanine + NH3 | cytosol | 3.5.5.1 | lrs:PX52LOC_04805 or cdf:CD630_28420 | -
rxn15274_c: gamma-Amino-gamma-cyanobutanoate aminohydrolase | 4-Amino-4-cyanobutanoic acid + 2 H2O <=> D-Glutamate + NH3 | cytosol | 3.5.5.1 | lrs:PX52LOC_04805 or cdf:CD630_28420 | -
rxn15343_c: (R)-Prunasin beta-D-glucohydrolase | H2O + (R)-Prunasin <=> Mandelonitrile + ALPHA-D-GLUCOSE | cytosol | 3.2.1.118 | noa:BKM31_32915 or now:GBF35_11770 | -
rxn15387_c: amygdalin beta-glucosidase | (R)-Prunasin + ALPHA-D-GLUCOSE <=> (R)-Amygdalin + H2O | cytosol | 3.2.1.117 | noa:BKM31_32915 or now:GBF35_11770 | -